SRR9275192.asm1 (Gibbons-Lab/2021_microbiome_course_data): Glyoxylate Metabolism
Organism: an organism or community that the file does not name
4 reactions and 3 genes.
The model file names no subsystems; reactions are grouped by the subsystem or pathway that their identifiers have in BiGG, VMH, KEGG or MetaCyc, so a group may be only a fragment of its pathway.

1. Dehydroglycine Hydratase (DHGLYH)
   Dehydroglycine + H2O + H+ -> Glyoxylate + Ammonium  (cytosol)
   Genes: none (spontaneous)

2. Glycolate dehydrogenase (NAD) (GLYCLTDx), EC 1.1.1.26, 1.1.1.29, 1.1.1.79
   Glyoxylate + H+ + Nicotinamide adenine dinucleotide - reduced -> Glycolate + Nicotinamide adenine dinucleotide  (cytosol)
   Genes: k141_11_68 or k141_34_24

3. Glycolate dehydrogenase (NADP) (GLYCLTDy), EC 1.1.1.79
   Glyoxylate + H+ + Nicotinamide adenine dinucleotide phosphate - reduced -> Glycolate + Nicotinamide adenine dinucleotide phosphate  (cytosol)
   Genes: k141_11_68

4. Glycerate kinase (GLYCK), EC 2.7.1.31
   ATP + (R)-Glycerate -> 3-Phospho-D-glycerate + ADP + H+  (cytosol)
   Genes: k141_47_95